Clostridium_innocuum_HFG2 (aitorres2/Analysis-of-Metabolic-Interactions-in-a-Synthetic-Consortium-Including-Butyrogenic-Gut-Microbes): L-proline biosynthesis I
Organism: [Clostridium] innocuum
9 reactions and 3 genes.

reaction | equation | compartment | EC | gene rule | PMID
ATP:L-glutamate 5-phosphotransferase | ATP + L-Glutamate <=> ADP + L-Glutamyl 5-phosphate | cytosol | 2.7.2.11 | contig_30_28201_27431 | -
L-glutamate-5-semialdehyde:NADP+ 5-oxidoreductase (phosphorylating) | H+ + NADPH + L-Glutamyl 5-phosphate => Phosphate + NADP + L-Glutamate5-semialdehyde | cytosol | 1.2.1.41 | contig_30_27379_26168 | -
L-glutamate 5-semialdehyde dehydratase (spontaneous) | L-Glutamate5-semialdehyde => H2O + H+ + 1-Pyrroline-5-carboxylate | cytosol | - | - | -
L-Proline:NAD+ 5-oxidoreductase | 2 H+ + NADH + 1-Pyrroline-5-carboxylate => NAD + L-Proline | cytosol | 1.5.1.2 | contig_30_36273_37076 | -
proline oxidase | L-Proline + Ubiquinone-8 => H+ + 1-Pyrroline-5-carboxylate + Ubiquinol-8 | cytosol | 1.5.1.2 | contig_30_36273_37076 | -
L-Proline:NADP+ 5-oxidoreductase | 2 H+ + NADPH + 1-Pyrroline-5-carboxylate => NADP + L-Proline | cytosol | 1.5.1.2 | contig_30_36273_37076 | -
trans-4-Hydroxy-L-proline:NAD+ 5-oxidoreductase | NAD + trans-4-Hydroxy-L-proline => 2 H+ + NADH + 3-Hydroxy-L-1-pyrroline-5-carboxylate | cytosol | 1.5.1.2 | contig_30_36273_37076 | -
trans-4-Hydroxy-L-proline:NADP+ 5-oxidoreductase | NADP + trans-4-Hydroxy-L-proline => 2 H+ + NADPH + 3-Hydroxy-L-1-pyrroline-5-carboxylate | cytosol | 1.5.1.2 | contig_30_36273_37076 | -
(S)-4-Amino-5-oxopentanoate:NADP+ 5-oxidoreductase | NADPH + L-Glutamyl 1-phosphate => Phosphate + NADP + L-Glutamate1-semialdehyde | cytosol | 1.2.1.41 | contig_30_27379_26168 | -